bin92.mdl (vicru93/Community-scale-metabolic-modelling-in-AD): genome-scale metabolic model of an organism or community that the file does not name
File bin92.mdl.xml in the GitHub repository vicru93/Community-scale-metabolic-modelling-in-AD.

The model has 842 reactions, 823 metabolites and 938 genes. Metabolites by compartment: cytosol 755, extracellular space 68.
The model file names no subsystems; reactions are grouped by the subsystem or pathway that their identifiers have in BiGG, VMH, KEGG or MetaCyc, so a group may be only a fragment of its pathway.

Subsystems (reactions, genes):
- Exchange and demand reactions: 70, 0
- Reactions with no subsystem: 69, 227
- Glycerophospholipid metabolism: 69, 16
- Purine metabolism: 55, 69
- Pyrimidine metabolism: 35, 55
- Fatty acid biosynthesis: 29, 12
- Transport: 25, 59
- Glycine, serine and threonine metabolism: 20, 44
- Galactose metabolism: 19, 28
- Phenylalanine, tyrosine and tryptophan biosynthesis: 19, 29
- Transport, Inner Membrane: 19, 28
- Arginine and proline metabolism: 15, 17
- Nicotinate and nicotinamide metabolism: 15, 24
- Terpenoid backbone biosynthesis: 14, 14
- Cysteine and methionine metabolism: 14, 23
- Valine, leucine and isoleucine biosynthesis: 14, 18
- Porphyrin and chlorophyll metabolism: 13, 0
- Lysine biosynthesis: 12, 17
- Glycolysis / Gluconeogenesis: 12, 29
- Alanine, aspartate and glutamate metabolism: 12, 37
- Inorganic Ion Transport and Metabolism: 12, 52
- Lipopolysaccharide biosynthesis: 12, 0
- Histidine metabolism: 10, 16
- Pentose phosphate pathway: 10, 19
- Folate biosynthesis: 9, 3
- Peptidoglycan biosynthesis: 9, 13
- Pentose and glucuronate interconversions: 9, 17
- Pantothenate and CoA biosynthesis: 9, 13
- Starch and sucrose metabolism: 8, 18
- Alternate Carbon Metabolism: 8, 19
- One carbon pool by folate: 8, 9
- Ubiquinone and other terpenoid-quinone biosynthesis: 8, 9
- Transport, extracellular: 8, 4
- Amino sugar and nucleotide sugar metabolism: 7, 11
- Cofactor and Prosthetic Group Biosynthesis: 7, 2
- Streptomycin biosynthesis: 6, 13
- Citrate cycle (TCA cycle): 6, 9
- Thiamine metabolism: 6, 9
- Vitamin B6 metabolism: 6, 6
- superpathway of chorismate metabolism: 5, 2
- Oxidative Phosphorylation: 5, 16
- Methane metabolism: 4, 5
- Valine, leucine and isoleucine degradation: 4, 3
- Pyruvate metabolism: 4, 6
- Propanoate metabolism: 4, 7
- Fructose and mannose metabolism: 3, 4
- Inositol phosphate metabolism: 3, 4
- Carbon fixation in photosynthetic organisms: 3, 6
- Cell Envelope Biosynthesis: 3, 2
- D-Glutamine and D-glutamate metabolism: 3, 6
- Fatty acid elongation: 3, 2
- Transport, Mitochondrial: 3, 2
- Amino Acid Metabolism: 2, 4
- Murein Recycling: 2, 2
- Glycerolipid metabolism: 2, 5
- Taurine and hypotaurine metabolism: 2, 3
- Phenylalanine metabolism: 2, 12
- Riboflavin metabolism: 2, 1
- Lipoic acid metabolism: 2, 2
- Murein Biosynthesis: 2, 2
- Biotin metabolism: 2, 1
- Nitrogen metabolism: 2, 2
- Citric Acid Cycle: 2, 4
- Glyoxylate and dicarboxylate metabolism: 2, 4
- D-Alanine metabolism: 2, 4
- Sulfur metabolism: 2, 1
- long-chain fatty acid activation: 2, 8
- Nucleotide Salvage Pathway: 2, 2
- Transport, Outer Membrane Porin: 2, 2
- Glutathione metabolism: 2, 0
- Insect hormone biosynthesis: 2, 0
- methylglyoxal degradation VI: 1, 2
- S-adenosyl-L-methionine cycle I: 1, 1
- (aminomethyl)phosphonate degradation: 1, 2
- Methionine Metabolism: 1, 2
- sporopollenin precursors biosynthesis: 1, 2
- Selenoamino acid metabolism: 1, 2
- L-lysine biosynthesis I: 1, 2
- glycerol degradation I: 1, 2
- Peptidoglycan Metabolism: 1, 4
- Purine and Pyrimidine Biosynthesis: 1, 2
- Respiration: 1, 2
- glycerol degradation V: 1, 2
- formaldehyde oxidation II (glutathione-dependent): 1, 2
- heterolactic fermentation: 1, 2
- Fatty Acid Degradation: 1, 2
- Tyrosine metabolism: 1, 2
- Butanoate metabolism: 1, 8
- Biosynthesis of unsaturated fatty acids: 1, 2
- oxalate degradation II: 1, 2
- enterobacterial common antigen biosynthesis: 1, 2
- phenylmercury acetate degradation: 1, 1
- aerobic respiration I (cytochrome c): 1, 4
- TCA cycle: 1, 3
- Carbon fixation pathways in prokaryotes: 1, 4
- Nucleotide Metabolism: 1, 2
- Aminobenzoate degradation: 1, 2
- Cofactor and Prosthetic Group Metabolism: 1, 2
- superpathway of purine nucleotides de novo biosynthesis II: 1, 2
- pentose phosphate pathway (oxidative branch) I: 1, 2
- Fatty acid activation: 1, 8
- base-degraded thiamine salvage: 1, 1
- pyruvate fermentation to acetate and lactate I: 1, 2
- superpathway of branched chain amino acid biosynthesis: 1, 2
- ATP biosynthesis: 1, 16
- methylerythritol phosphate pathway I: 1, 2
- glucosylglycerate biosynthesis I: 1, 2
- thioredoxin pathway: 1, 2
- glycogen degradation I: 1, 2
- thiazole component of thiamine diphosphate biosynthesis I: 1, 1
- Lysine degradation: 1, 0
- Tryptophan metabolism: 1, 0
- aminopropanol phosphate biosynthesis II: 1, 0
- Transport, Nuclear: 1, 0
- L-lysine degradation VII: 1, 0
- superpathway of (Kdo)2-lipid A biosynthesis: 1, 0
- Cofactor Metabolism: 1, 0
- Teichoic acid biosynthesis: 1, 0
- Fatty Acid Metabolism: 1, 0
- Cysteine Metabolism: 1, 0

Biomass reaction GramNegativeBiomass: 0.0121667 DNA + 0.544167 Protein + 0.191167 mRNA + 0.00160004 CoA + 0.00160004 ACP + 0.00160004 NAD + 0.00160004 NADP + 0.00160004 K+ + 0.00160004 Mg + 0.00160004 fe3 + 0.00160004 Ca2+ + 0.00160004 Cl- + 0.00160004 Co2+ + 0.00160004 Cu2+ + 0.00160004 FAD + 0.00160004 Fe2+ + 0.00160004 Mn2+ + 0.00160004 Sulfate + 0.00160004 Zn2+ + 0.00160004 Pyridoxal phosphate + 0.00160004 Riboflavin + 0.00160004 S-Adenosyl-L-methionine + 0.00160004 10-Formyltetrahydrofolate + 0.00160004 Tetrahydrofolate + 0.00160004 5-Methyltetrahydrofolate + 0.00160004 GSH + 0.00160004 Heme + 0.00160004 Siroheme + 0.00160004 Spermidine + 0.00160004 Putrescine + 0.00160004 TPP + 0.00160004 Ubiquinone-8 + 0.00160004 2-Demethylmenaquinone 8 + 0.00160004 Menaquinone 8 + 0.00160004 Calomide + 0.0248035 Stearoylcardiolipin (B. subtilis) + 0.0248035 Phosphatidylglycerol dioctadecanoyl + 0.0248035 phosphatidylethanolamine dioctadecanoyl + 0.0320793 Lauroyl-KDO2-lipid IV(A) + 0.0320793 Bactoprenyl diphosphate + 0.0320793 Peptidoglycan polymer (n subunits) + 40 ATP + 40 H2O => 0.00160004 apo-ACP + 39.9984 Phosphate + 0.00160004 Dimethylbenzimidazole + 0.00160004 Cobinamide + 0.0320793 Peptidoglycan polymer (n-1 subunits) + 40 ADP + 40 H+ + Biomass